Ochrobactrum_SEED_model (davidarturolr/BCOM4102): Carotenoid biosynthesis
Organism: an organism or community that the file does not name
5 reactions and 2 genes.
The model file names no subsystems; reactions are grouped by the subsystem or pathway that their identifiers have in BiGG, VMH, KEGG or MetaCyc, so a group may be only a fragment of its pathway.

1. Geranylgeranyl diphosphate geranylgeranyl diphosphate geranylgeranyltransferase, EC 2.5.1.32, 2.5.1.99
   2 Geranylgeranyl diphosphate → PPi + H+ + Prephytoene diphosphate  (cytosol_0)
   Genes: fig|6666666.757262.peg.1564

2. prephytoene diphosphate geranylgeranyl diphosphate geranylgeranyltransferase, EC 2.5.1.32
   Prephytoene diphosphate → PPi + H+ + 15-cis-Phytoene  (cytosol_0)
   Genes: fig|6666666.757262.peg.1564

3. prephytoene diphosphate geranylgeranyl diphosphate geranylgeranyltransferase, EC 2.5.1.32
   Prephytoene diphosphate → PPi + H+ + Phytoene  (cytosol_0)
   Genes: fig|6666666.757262.peg.1564

4. violaxanthin-neoxanthin isomerase (epoxide-opening), EC 5.3.99.9
   Violaxanthin ⇌ Neoxanthin  (cytosol_0)
   Genes: fig|6666666.757262.peg.2178

5. violaxanthin neoxanthin isomerase epoxide opening, EC 5.3.99.9
   9'-cis-Neoxanthin ⇌ 9-cis-Violaxanthin  (cytosol_0)
   Genes: fig|6666666.757262.peg.2178